# beta-Lactam resistance - Streptococcus iniae SF1
KEGG pathway sik01501
Organism: Streptococcus iniae SF1 (Prokaryotes > Bacteria > Bacilli > Streptococcus)
Derived from the reference map by orthology, which does not show that the pathway is active here.
Class: Human Diseases > Drug resistance: antimicrobial

The beta-lactam antibiotics are the most widely used group of antibiotics, which exert their effect by interfering with the structural crosslinking of peptidoglycans in bacterial cell walls. Over the past decades, a rapid increase in the number of beta-lactam-resistant clinical isolates is observed. Bacterial resistance to beta-lactam antibiotics can be achieved by any of the following strategies: producing inactivating enzymes called beta-lactamases, altering the beta-lactam targets of penicillin-binding proteins (PBPs), reducing transport of beta-lactams into the periplasmic space via changes in porins, and using the mechanisms for exclusion of beta-lactams by way of efflux pumps. Resistance may result from intrinsic properties of organisms, through gene mutations, and through plasmid- and transposon-specified genes.

Interactions and regulation (reference wiring, genes placed by orthology):
Key: -> activation, -| inhibition, => induced expression, =| repressed expression, --- binding, -+- dissociation, ..> indirect effect, -/- lost interaction, ... state change.
K710_0011 [ampC] -| beta-Lactam antibiotics
beta-Lactam antibiotics -| K710_1668 [mrcA]; K710_0146 [pbp1b]; K710_2052 [pbp2A]; K710_0603 [pbp2B]; K710_1683 [pbp2X]
beta-Lactam antibiotics -> K710_0434 [oppA] group (K710_0434 [oppA], K710_1903 [oppA], K710_1372 [oppA], K710_0435 [oppB], K710_1902 [oppB], K710_0436 [oppC], K710_1901 [oppC], K710_0437 [oppD], K710_1900 [oppD], K710_0438 [oppF], K710_1899 [oppF]) (indirect effect)
K710_0434 [oppA] group -> K710_0676 [nagZ] (indirect effect)
K710_0623 [penP] -| beta-Lactam antibiotics

Genes:
K710_0676: putative beta-N-acetylglucosaminidase/beta-glucosidase [K01207; EC 3.2.1.52]
K710_0011: serine-type D-Ala-D-Ala carboxypeptidase domain protein [K01467; EC 3.5.2.6]
K710_0434: secretion protein Bug4 [K15580]
K710_1903: oligopeptide-binding protein [K15580]
K710_1372: ABC transporter, substrate-binding protein, family 5 [K15580]
K710_0435: ABC transporter, permease protein [K15581]
K710_1902: di-tripeptide transport system permease [K15581]
K710_0436: oligopeptide transport system permease OppC [K15582]
K710_1901: ABC transporter, permease protein [K15582]
K710_0437: oligopeptide transport ATP-binding protein OppD [K15583]
K710_1900: oligopeptide transport ATP-binding protein OppD [K15583]
K710_0438: oligopeptide ABC transporter, ATP-binding protein OppF [K10823]
K710_1899: oligopeptide ABC transporter, ATP-binding protein OppF [K10823]
K710_0623: lipoprotein [K17836; EC 3.5.2.6]
K710_1668: penicillin-binding protein 1A [K05366; EC 2.4.99.28, 3.4.16.4]
K710_0146: penicillin-binding protein 1F family protein [K03693]
K710_2052: penicillin-binding protein 2a [K12555; EC 2.4.99.28, 3.4.16.4]
K710_0603: penicillin-binding protein, transpeptidase domain protein [K00687]
K710_1683: penicillin binding protein 2x [K12556]
